One subsystem of iML1515_TFA (SchubertP/DeleteriousGenes), a genome-scale metabolic model of Escherichia coli str. K-12 substr. MG1655: 29 reactions and 24 genes.
The model file names no subsystems; reactions are grouped by the subsystem or pathway that their identifiers have in BiGG, VMH, KEGG or MetaCyc, so a group may be only a fragment of its pathway.

reaction | equation | compartment | EC | gene rule | PMID
Phospho-L-tyrosine phosphatase (periplasmic) | H2O [periplasm] + Phosphotyrosine [periplasm] -> Phosphate [periplasm] + L-Tyrosine [periplasm] + flux forward coupling for R_TYRPpp [cytosol] | several | - | aphA | -
Quinate dehydrogenase (NADP) | NADP+ + Quinate -> 3-Dehydroquinate + 2 H+ + NADPH + flux forward coupling for R_QUINDHyi | cytosol | - | ydiB | -
3-dehydroquinate dehydratase, irreversible | 3-Dehydroquinate -> 3-Dehydroshikimate + H2O + flux forward coupling for R_DHQTi | cytosol | 4.2.1.10 | aroD | -
Shikimate dehydrogenase | 3-Dehydroshikimate + H+ + NADPH -> NADP+ + Shikimate + flux forward coupling for R_SHK3Dr | cytosol | 1.1.1.25, 1.1.1.282 | aroE or ydiB | -
Shikimate kinase | ATP + Shikimate -> ADP + H+ + Shikimate 5-phosphate + flux forward coupling for R_SHKK | cytosol | 2.7.1.71 | aroK or aroL | -
3-phosphoshikimate 1-carboxyvinyltransferase | Phosphoenolpyruvate + Shikimate 5-phosphate -> 5-O-(1-Carboxyvinyl)-3-phosphoshikimate + Phosphate + flux forward coupling for R_PSCVT | cytosol | 2.5.1.19 | aroA | -
Chorismate synthase | 5-O-(1-Carboxyvinyl)-3-phosphoshikimate -> Chorismate + Phosphate + flux forward coupling for R_CHORS | cytosol | 4.2.3.5 | aroC | -
Anthranilate synthase | Chorismate + L-Glutamine -> Anthranilate + L-Glutamate + H+ + Pyruvate + flux forward coupling for R_ANS | cytosol | 4.1.3.27 | trpD and trpE | -
Anthranilate phosphoribosyltransferase | Anthranilate + 5-Phospho-alpha-D-ribose 1-diphosphate -> Diphosphate + N-(5-Phospho-D-ribosyl)anthranilate + flux forward coupling for R_ANPRT | cytosol | 2.4.2.18 | trpD | -
Phosphoribosylanthranilate isomerase (irreversible) | N-(5-Phospho-D-ribosyl)anthranilate -> 1-(2-Carboxyphenylamino)-1-deoxy-D-ribulose 5-phosphate + flux forward coupling for R_PRAIi | cytosol | 5.3.1.24 | trpC | -
Indole-3-glycerol-phosphate synthase | 1-(2-Carboxyphenylamino)-1-deoxy-D-ribulose 5-phosphate + H+ -> C'-(3-Indolyl)-glycerol 3-phosphate + CO2 + H2O + flux forward coupling for R_IGPS | cytosol | 4.1.1.48 | trpC | -
Tryptophan synthase (indoleglycerol phosphate) | C'-(3-Indolyl)-glycerol 3-phosphate -> Glyceraldehyde 3-phosphate + Indole + flux forward coupling for R_TRPS3 | cytosol | 4.1.2.8, 4.2.1.20 | trpA and trpB | -
Tryptophan synthase (indole) | Indole + L-Serine -> H2O + L-Tryptophan + flux forward coupling for R_TRPS2 | cytosol | 4.2.1.122, 4.2.1.20 | trpA and trpB | -
Tryptophanase (L-tryptophan) | H2O + L-Tryptophan -> Indole + Ammonium + Pyruvate + flux forward coupling for R_TRPAS2 | cytosol | 4.1.99.1 | tnaA | -
Tryptophanase (L-tryptophan) (rev) | Indole + Ammonium + Pyruvate -> H2O + L-Tryptophan + flux reverse coupling for R_TRPAS2 | cytosol | 4.1.99.1 | tnaA | -
Tryptophan synthase (indoleglycerol phosphate) | C'-(3-Indolyl)-glycerol 3-phosphate + L-Serine -> Glyceraldehyde 3-phosphate + H2O + L-Tryptophan + flux forward coupling for R_TRPS1 | cytosol | 4.2.1.20 | trpA and trpB | -
Acetyl-CoA:anthranilate acetyltransferase | Acetyl-CoA + Anthranilate -> N-Acetylanthranilate + CoA + flux forward coupling for R_ACANTHAT | cytosol | - | nhoA | -
Phenylalanine transaminase (rev) | L-Glutamate + Phenylpyruvate -> 2-Oxoglutarate + L-Phenylalanine + flux reverse coupling for R_PHETA1 | cytosol | 2.6.1.1, 2.6.1.5, 2.6.1.57, 2.6.1.9 | tyrB or aspC or ilvE | -
Phenylalanine transaminase | 2-Oxoglutarate + L-Phenylalanine -> L-Glutamate + Phenylpyruvate + flux forward coupling for R_PHETA1 | cytosol | 2.6.1.1, 2.6.1.5, 2.6.1.57, 2.6.1.9 | tyrB or aspC or ilvE | -
Tyrosine transaminase (rev) | 3-(4-Hydroxyphenyl)pyruvate + L-Glutamate -> 2-Oxoglutarate + L-Tyrosine + flux reverse coupling for R_TYRTA | cytosol | 2.6.1.1, 2.6.1.5, 2.6.1.57, 2.6.1.9 | tyrB or aspC or ilvE | -
Tyrosine transaminase | 2-Oxoglutarate + L-Tyrosine -> 3-(4-Hydroxyphenyl)pyruvate + L-Glutamate + flux forward coupling for R_TYRTA | cytosol | 2.6.1.1, 2.6.1.5, 2.6.1.57, 2.6.1.9 | tyrB or aspC or ilvE | -
Chorismate mutase | Chorismate -> Prephenate + flux forward coupling for R_CHORM | cytosol | 5.4.99.5 | pheA or tyrA | -
Prephenate dehydratase | H+ + Prephenate -> CO2 + H2O + Phenylpyruvate + flux forward coupling for R_PPNDH | cytosol | 4.2.1.51, 4.2.1.91 | pheA | -
Prephenate dehydrogenase | NAD+ + Prephenate -> 3-(4-Hydroxyphenyl)pyruvate + CO2 + NADH + flux forward coupling for R_PPND | cytosol | 1.3.1.12 | tyrA | -
3-phosphoshikimate 1-carboxyvinyltransferase (rev) | 5-O-(1-Carboxyvinyl)-3-phosphoshikimate + Phosphate -> Phosphoenolpyruvate + Shikimate 5-phosphate + flux reverse coupling for R_PSCVT | cytosol | 2.5.1.19 | aroA | -
3-deoxy-D-arabino-heptulosonate 7-phosphate synthetase | D-Erythrose 4-phosphate + H2O + Phosphoenolpyruvate -> 2-Dehydro-3-deoxy-D-arabino-heptonate 7-phosphate + Phosphate + flux forward coupling for R_DDPA | cytosol | 2.5.1.54 | aroF or aroG or aroH | -
3-dehydroquinate synthase | 2-Dehydro-3-deoxy-D-arabino-heptonate 7-phosphate -> 3-Dehydroquinate + Phosphate + flux forward coupling for R_DHQS | cytosol | 4.2.3.4 | aroB | -
Shikimate dehydrogenase (rev) | NADP+ + Shikimate -> 3-Dehydroshikimate + H+ + NADPH + flux reverse coupling for R_SHK3Dr | cytosol | 1.1.1.25, 1.1.1.282 | aroE or ydiB | -
Quinate dehydrogenase | NAD+ + Quinate -> 3-Dehydroquinate + 2 H+ + NADH + flux forward coupling for R_QUINDH | cytosol | 1.1.1.24, 1.1.1.282 | ydiB | -

Genes: aroE, ydiB, tnaA, trpA, trpB, aroA, trpD, trpE, pheA, tyrA, aroC, trpC, aroD, aroF, aroG, aroH, tyrB, aspC, ilvE, nhoA, aphA, aroK, aroL, aroB

Subsystem: Tyrosine, Tryptophan, and Phenylalanine Metabolism